Peptidoglycan biosynthesis - Brevundimonas sp. DS20
KEGG pathway brd00550
Organism: Brevundimonas sp. DS20 (Prokaryotes > Bacteria > Alphaproteobacteria > Brevundimonas)
Projected from a reference pathway through KEGG orthologs, so not all of it need apply to this organism.
Class: Metabolism > Glycan biosynthesis and metabolism

Peptidoglycan is a macromolecule made of long aminosugar strands cross-linked by short peptides. It forms the cell wall in bacteria surrounding the cytoplasmic membrane. The glycan strands are typically comprised of repeating N-acetylglucosamine (GlcNAc) and N-acetylmuramic acid (MurNAc) disaccharides. Each MurNAc is linked to a peptide of three to five amino acid residues. Disaccharide subunits are first assembled on the cytoplasmic side of the bacterial membrane on a polyisoprenoid anchor (lipid I and II). Polymerization of disaccharide subunits by transglycosylases and cross-linking of glycan strands by transpeptidases occur on the other side of the membrane. Bacterial cell wall biosynthesis inhibitors form a major class of antibiotics.

## Reactions
  UDP-N-acetyl-alpha-D-glucosamine => UDP-N-acetyl-3-(1-carboxyvinyl)-D-glucosamine. Phosphoenolpyruvate + UDP-N-acetyl-alpha-D-glucosamine <=> UDP-N-acetyl-3-(1-carboxyvinyl)-D-glucosamine + Orthophosphate (R00660, EC 2.5.1.7). Catalysed by UDP-N-acetylglucosamine 1-carboxyvinyltransferase: JL11_13225.
  UDP-N-acetyl-3-(1-carboxyvinyl)-D-glucosamine => UDP-N-acetylmuramate. UDP-N-acetylmuramate + NAD+ <=> UDP-N-acetyl-3-(1-carboxyvinyl)-D-glucosamine + NADH + H+ (R03191, EC 1.3.1.98). Catalysed by UDP-N-acetylmuramate dehydrogenase: JL11_15965.
  UDP-N-acetylmuramate => UDP-N-acetylmuramoyl-L-alanine. ATP + UDP-N-acetylmuramate + L-Alanine <=> ADP + Orthophosphate + UDP-N-acetylmuramoyl-L-alanine (R03193, EC 6.3.2.8). Catalysed by UDP-N-acetylmuramate--alanine ligase: JL11_05565, murC (JL11_15980).
  UDP-N-acetylmuramoyl-L-alanine => UDP-N-acetylmuramoyl-L-alanyl-D-glutamate. ATP + UDP-N-acetylmuramoyl-L-alanine + D-Glutamate <=> ADP + Orthophosphate + UDP-N-acetylmuramoyl-L-alanyl-D-glutamate (R02783, EC 6.3.2.9). Catalysed by UDP-N-acetylmuramoylalanine--D-glutamate ligase: murD (JL11_15450).
  UDP-N-acetylmuramoyl-L-alanyl-gamma-D-glutamyl-L-lysine + D-Alanyl-D-alanine => UDPMurNAc(oyl-L-Ala-D-gamma-Glu-L-Lys-D-Ala-D-Ala). ATP + UDP-N-acetylmuramoyl-L-alanyl-gamma-D-glutamyl-L-lysine + D-Alanyl-D-alanine <=> ADP + Orthophosphate + UDPMurNAc(oyl-L-Ala-D-gamma-Glu-L-Lys-D-Ala-D-Ala) (R04573, EC 6.3.2.10). Catalysed by UDP-N-acetylmuramoyl-tripeptide--D-alanyl-D-alanine ligase: JL11_15460.
  UDPMurNAc(oyl-L-Ala-D-gamma-Glu-L-Lys-D-Ala-D-Ala) + di-trans,poly-cis-Undecaprenyl phosphate => MurAc(oyl-L-Ala-D-gamma-Glu-L-Lys-D-Ala-D-Ala)-diphospho-undecaprenol. UDPMurNAc(oyl-L-Ala-D-gamma-Glu-L-Lys-D-Ala-D-Ala) + di-trans,poly-cis-Undecaprenyl phosphate <=> UMP + MurAc(oyl-L-Ala-D-gamma-Glu-L-Lys-D-Ala-D-Ala)-diphospho-undecaprenol (R05629, EC 2.7.8.13). Catalysed by phospho-N-acetylmuramoyl-pentapeptide-transferase: mraY (JL11_15455).
  MurAc(oyl-L-Ala-D-gamma-Glu-L-Lys-D-Ala-D-Ala)-diphospho-undecaprenol => Undecaprenyl-diphospho-N-acetylmuramoyl-(N-acetylglucosamine)-L-alanyl-gamma-D-glutamyl-L-lysyl-D-alanyl-D-alanine. MurAc(oyl-L-Ala-D-gamma-Glu-L-Lys-D-Ala-D-Ala)-diphospho-undecaprenol + UDP-N-acetyl-alpha-D-glucosamine <=> Undecaprenyl-diphospho-N-acetylmuramoyl-(N-acetylglucosamine)-L-alanyl-gamma-D-glutamyl-L-lysyl-D-alanyl-D-alanine + UDP (R05662, EC 2.4.1.227). Catalysed by UDP-N-acetylglucosamine--N-acetylmuramyl-(pentapeptide) pyrophosphoryl-undecaprenol N-acetylglucosamine transferase: JL11_15440.
  UDP-N-acetylmuramoyl-L-alanyl-D-glutamate => UDP-N-acetylmuramoyl-L-alanyl-gamma-D-glutamyl-meso-2,6-diaminopimelate. ATP + UDP-N-acetylmuramoyl-L-alanyl-D-glutamate + meso-2,6-Diaminoheptanedioate <=> ADP + Orthophosphate + UDP-N-acetylmuramoyl-L-alanyl-gamma-D-glutamyl-meso-2,6-diaminopimelate (R02788, EC 6.3.2.13). Catalysed by UDP-N-acetylmuramoyl-L-alanyl-D-glutamate--2,6-diaminopimelate ligase: JL11_15465.
  UDP-N-acetylmuramoyl-L-alanyl-gamma-D-glutamyl-meso-2,6-diaminopimelate + D-Alanyl-D-alanine => UDP-N-acetylmuramoyl-L-alanyl-D-glutamyl-6-carboxy-L-lysyl-D-alanyl-D-alanine. ATP + UDP-N-acetylmuramoyl-L-alanyl-gamma-D-glutamyl-meso-2,6-diaminopimelate + D-Alanyl-D-alanine <=> ADP + Orthophosphate + UDP-N-acetylmuramoyl-L-alanyl-D-glutamyl-6-carboxy-L-lysyl-D-alanyl-D-alanine (R04617, EC 6.3.2.10). Catalysed by UDP-N-acetylmuramoyl-tripeptide--D-alanyl-D-alanine ligase: JL11_15460.
  UDP-N-acetylmuramoyl-L-alanyl-D-glutamyl-6-carboxy-L-lysyl-D-alanyl-D-alanine + di-trans,poly-cis-Undecaprenyl phosphate => Undecaprenyl-diphospho-N-acetylmuramoyl-L-alanyl-D-glutamyl-meso-2,6-diaminopimeloyl-D-alanyl-D-alanine. UDP-N-acetylmuramoyl-L-alanyl-D-glutamyl-6-carboxy-L-lysyl-D-alanyl-D-alanine + di-trans,poly-cis-Undecaprenyl phosphate <=> UMP + Undecaprenyl-diphospho-N-acetylmuramoyl-L-alanyl-D-glutamyl-meso-2,6-diaminopimeloyl-D-alanyl-D-alanine (R05630, EC 2.7.8.13). Catalysed by phospho-N-acetylmuramoyl-pentapeptide-transferase: mraY.
  Undecaprenyl-diphospho-N-acetylmuramoyl-L-alanyl-D-glutamyl-meso-2,6-diaminopimeloyl-D-alanyl-D-alanine => Undecaprenyl-diphospho-N-acetylmuramoyl-(N-acetylglucosamine)-L-alanyl-D-glutamyl-meso-2,6-diaminopimeloyl-D-alanyl-D-alanine. Undecaprenyl-diphospho-N-acetylmuramoyl-L-alanyl-D-glutamyl-meso-2,6-diaminopimeloyl-D-alanyl-D-alanine + UDP-N-acetyl-alpha-D-glucosamine <=> Undecaprenyl-diphospho-N-acetylmuramoyl-(N-acetylglucosamine)-L-alanyl-D-glutamyl-meso-2,6-diaminopimeloyl-D-alanyl-D-alanine + UDP (R05032, EC 2.4.1.227). Catalysed by UDP-N-acetylglucosamine--N-acetylmuramyl-(pentapeptide) pyrophosphoryl-undecaprenol N-acetylglucosamine transferase: JL11_15440.
  UDP-N-acetyl-3-(1-carboxyvinyl)-D-glucosamine => UDP-N-acetylmuramate. UDP-N-acetylmuramate + NADP+ <=> UDP-N-acetyl-3-(1-carboxyvinyl)-D-glucosamine + NADPH + H+ (R03192, EC 1.3.1.98). Catalysed by UDP-N-acetylmuramate dehydrogenase: JL11_15965.
  D-Alanine <=> D-Alanyl-D-alanine. ATP + 2 D-Alanine <=> ADP + Orthophosphate + D-Alanyl-D-alanine (R01150, EC 6.3.2.4). Catalysed by D-alanine-D-alanine ligase: JL11_15960.
  trans,trans-Farnesyl diphosphate => di-trans,poly-cis-Undecaprenyl diphosphate. trans,trans-Farnesyl diphosphate + 8 Isopentenyl diphosphate <=> di-trans,poly-cis-Undecaprenyl diphosphate + 8 Diphosphate (R06447, EC 2.5.1.31). Catalysed by undecaprenyl diphosphate synthase: JL11_10095.
  di-trans,poly-cis-Undecaprenyl diphosphate => di-trans,poly-cis-Undecaprenyl phosphate. di-trans,poly-cis-Undecaprenyl diphosphate + H2O <=> di-trans,poly-cis-Undecaprenyl phosphate + Orthophosphate (R05627, EC 3.6.1.27). Catalysed by undecaprenyl-diphosphatase: JL11_01615.

## Other genes on the map
  JL11_03570: monofunctional biosynthetic peptidoglycan transglycosylase [K03814; EC 2.4.99.28]
  JL11_00825: penicillin-binding protein [K05366; EC 2.4.99.28, 3.4.16.4]
  JL11_10370: penicillin-binding protein [K05366; EC 2.4.99.28, 3.4.16.4]
  JL11_15445: cell division protein FtsW [K03588; EC 2.4.99.28]
  JL11_11960: rod shape-determining protein RodA [K05837; EC 2.4.99.28]
  JL11_11965: penicillin-binding protein [K05515; EC 3.4.16.4]
  JL11_15470: penicillin-binding protein [K03587; EC 3.4.16.4]
  JL11_13940: serine hydrolase [K07258; EC 3.4.16.4]
  JL11_12235: D-alanyl-D-alanine carboxypeptidase [K07260; EC 3.4.17.14]
